One subsystem of bsubtilis (hollowjellyfish0405/GEM-Analysis-gapseq-AlphaGEM-Zebrafish), a genome-scale metabolic model of an organism or community that the file does not name: 4 reactions and 3 genes.

1. L-methionine methanethiol-lyase (deaminating;2-oxobutanoate-forming), EC 4.4.1.11
   H2O + L-Methionine => NH3 + MTTL + 2-Oxobutyrate  (cytosol)
   Genes: sp_O05394_O05394 or sp_O31631_O31631 or sp_O31632_O31632

2. Selenomethionine methanethiol-lyase (deaminating), EC 4.4.1.1, 4.2.1.15
   H2O + Selenomethionine <=> NH3 + 2-Oxobutyrate + Methaneselenol  (cytosol)
   Genes: sp_O05394_O05394 or sp_O31631_O31631 or sp_O31632_O31632

3. L-methionine methanethiol-lyase, EC 4.4.1.11
   L-Methionine <=> MTTL + 2-Aminobut-2-enoate  (cytosol)
   Genes: sp_O05394_O05394 or sp_O31631_O31631 or sp_O31632_O31632

4. 2-Aminobut-2-enoate aminohydrolase (spontaneous), EC 4.4.1.1, 4.2.1.15
   H2O + 2-Aminobut-2-enoate => NH3 + 2-Oxobutyrate  (cytosol)
   Genes: sp_O05394_O05394 or sp_O31631_O31631 or sp_O31632_O31632

Genes: sp_O05394_O05394, sp_O31631_O31631, sp_O31632_O31632

Subsystem: dimethyl sulfide biosynthesis from methionine